Pantothenate and CoA biosynthesis in Pseudomonas putida KT2440
Subsystem of model_ppu4 (SystemsBioinformatics/pub-data), a genome-scale metabolic model of Pseudomonas putida KT2440. It holds 4 reactions and 4 genes.

- 5,6-Dihydrouracil + H2O <-> 3-Ureidopropionate in the C 00001. R02269 (5,6-Dihydrouracil+H2O<=>3-Ureidopropionate), encoded by PP_4036.
- (S)-2-Acetolactate + CO2 <-> 2 Pyruvate in the C 00001. R00226 ((S)-2-Acetolactate+CO2<=>2Pyruvate), encoded by PP_1157.
- Acyl-carrier protein + H2O <-> Pantetheine 4''-phosphate + Apo-[acyl-carrier-protein] in the C 00001. R01623 (Acyl-carrierprotein+H2O<=>Pantetheine4'-phosphate+Apo-[acyl-carrier-protein]), encoded by PP_0922.
- Apo-[acyl-carrier-protein] + CoA <-> Adenosine 3'',5''-bisphosphate + Acyl-carrier protein in the C 00001. R01625 (CoA+Apo-[acyl-carrier-protein]<=>Adenosine3',5'-bisphosphate+Acyl-carrierprotein), encoded by PP_1183.

Genes: PP_0922, PP_1183, PP_4036, PP_1157